One subsystem of NT5022 (franciscozorrilla/melanie_screen_GEMs), a genome-scale metabolic model of an organism or community that the file does not name: 36 reactions and 14 genes.
The model file names no subsystems; reactions are grouped by the subsystem or pathway that their identifiers have in BiGG, VMH, KEGG or MetaCyc, so a group may be only a fragment of its pathway.

reaction | equation | compartment | EC | gene rule | PMID
Acetylornithine deacetylase | N2-Acetyl-L-ornithine + H2O => Acetate + Ornithine | cytosol | 3.5.1.16 | - | -
Ornithine carbamoyltransferase | Carbamoyl phosphate + Ornithine <=> L-Citrulline + H+ + Phosphate | cytosol | 2.1.3.3 | NZ_CP028341_1_1098 | -
Argininosuccinate synthase | L-Aspartate + ATP + L-Citrulline => AMP + N(omega)-(L-Arginino)succinate + H+ + Diphosphate | cytosol | 6.3.4.5 | NZ_CP028341_1_1096 | -
Argininosuccinate lyase | N(omega)-(L-Arginino)succinate <=> L-Arginine + Fumarate | cytosol | 4.3.2.1 | NZ_CP028341_1_1095 | -
Arginine decarboxylase | L-Arginine + H+ => Agmatine + CO2 | cytosol | 4.1.1.19 | - | -
Agmatinase | Agmatine + H2O => Putrescine + Urea | cytosol | 3.5.3.11 | - | -
Putrescine Transaminase | 2-Oxoglutarate + Putrescine => 4-Aminobutanal + L-Glutamate | cytosol | 2.6.1.82 | - | -
Aminobutyraldehyde dehydrogenase | 4-Aminobutanal + H2O + NAD+ => 4-Aminobutanoate + 2 H+ + NADH | cytosol | 1.2.1.3 | - | -
N-acetylglutamate synthase | Acetyl-CoA + L-Glutamate => N-Acetyl-L-glutamate + CoA + H+ | cytosol | 2.3.1.1 | NZ_CP028341_1_1101 | -
Acetylglutamate kinase | N-Acetyl-L-glutamate + ATP => N-Acetyl-L-glutamyl 5-phosphate + ADP | cytosol | 2.7.2.8 | NZ_CP028341_1_1100 | -
N-acetyl-g-glutamyl-phosphate reductase | N-Acetyl-L-glutamate 5-semialdehyde + NADP+ + Phosphate <=> N-Acetyl-L-glutamyl 5-phosphate + H+ + NADPH | cytosol | 1.2.1.38 | NZ_CP028341_1_1102 | -
Acetylornithine transaminase | N2-Acetyl-L-ornithine + 2-Oxoglutarate <=> N-Acetyl-L-glutamate 5-semialdehyde + L-Glutamate | cytosol | 2.6.1.11 | NZ_CP028341_1_1099 | -
N-acetylornithine deacetylase | N-Acetyl-L-glutamate 5-semialdehyde + H2O => Acetate + L-Glutamate 5-semialdehyde | cytosol | - | - | -
L-glutamate 5-semialdehyde dehydratase (spontaneous) | L-Glutamate 5-semialdehyde => 1-Pyrroline-5-carboxylate + H+ + H2O | cytosol | - | none (spontaneous) | -
Pyrroline-5-carboxylate reductase | 1-Pyrroline-5-carboxylate + 2 H+ + NADPH => NADP+ + L-Proline | cytosol | 1.5.1.2 | NZ_CP028341_1_622 | -
Pyrroline-5-carboxylate reductase(nadh) | 1-Pyrroline-5-carboxylate + 2 H+ + NADH => NAD+ + L-Proline | cytosol | 1.5.99.8 | NZ_CP028341_1_622 | -
Glutamate 5-kinase | ATP + L-Glutamate => ADP + L-Glutamate 5-phosphate | cytosol | 2.7.2.11 | NZ_CP028341_1_253 | -
Glutamate-5-semialdehyde dehydrogenase | L-Glutamate 5-phosphate + H+ + NADPH => L-Glutamate 5-semialdehyde + NADP+ + Phosphate | cytosol | 1.2.1.41 | NZ_CP028341_1_1078 | -
Glutamate 5 semialdehyde dehydrogenase | L-Glutamate 5-phosphate + H+ + NADH => L-Glutamate 5-semialdehyde + NAD+ + Phosphate | cytosol | 1.2.1.41 | NZ_CP028341_1_1078 | -
2-keto-4-methylthiobutyrate transamination | L-Glutamate + 2-keto-4-methylthiobutyrate => 2-Oxoglutarate + L-Methionine | cytosol | 2.6.1.5, 2.6.1.57 | NZ_CP028341_1_1289 | -
Ornithine transaminase | 2-Oxoglutarate + Ornithine => L-Glutamate + L-Glutamate 5-semialdehyde | cytosol | 2.6.1.13 | - | -
Spermidine synthase | S-Adenosylmethioninamine + Putrescine => 5-Methylthioadenosine + H+ + Spermidine | cytosol | 2.5.1.16 | - | -
Methylthioadenosine nucleosidase | 5-Methylthioadenosine + H2O => 5-Methylthio-D-ribose + Adenine | cytosol | 3.2.2.9 | NZ_CP028341_1_284 | -
5-methylthioribose kinase | 5-Methylthio-D-ribose + ATP => ADP + H+ + 5-Methylthio-5-deoxy-D-ribose 1-phosphate | cytosol | 2.7.1.100 | - | -
5-methylthioribose-1-phosphate isomerase | 5-Methylthio-5-deoxy-D-ribose 1-phosphate <=> 5-Methylthio-5-deoxy-D-ribulose 1-phosphate | cytosol | 5.3.1.23 | - | -
5-Methylthio-5-deoxy-D-ribulose 1-phosphate dehydratase | 5-Methylthio-5-deoxy-D-ribulose 1-phosphate => H2O + 2,3-diketo-5-methylthio-1-phosphopentane | cytosol | 4.2.1.109 | - | -
2,3-diketo-5-methylthio-1-phosphopentane degradation reaction | H2O + O2 + 2,3-diketo-5-methylthio-1-phosphopentane => Formate + 2 H+ + Phosphate + 2-keto-4-methylthiobutyrate | cytosol | - | - | -
2,3-diketo-5-methylthio-1-phosphopentane degradation reaction | 3 H2O + 2 NAD+ + 2,3-diketo-5-methylthio-1-phosphopentane => Formate + 4 H+ + 2 NADH + Phosphate + 2-keto-4-methylthiobutyrate | cytosol | - | - | -
5  methylthioadenosine phosphorylase | 5-Methylthioadenosine + Phosphate => Adenine + 5-Methylthio-5-deoxy-D-ribose 1-phosphate | cytosol | 2.4.2.28 | - | -
Ornithine cyclodeaminase | Ornithine => Ammonium + L-Proline | cytosol | 4.3.1.12 | - | -
Adenosylmethionine decarboxylase | S-Adenosyl-L-methionine + H+ => S-Adenosylmethioninamine + CO2 | cytosol | 4.1.1.50 | - | -
Aminopeptidase (pro-gly) | H2O + L-Prolinylglycine => Glycine + L-Proline | cytosol | - | - | -
Arginine decarboxylase | L-Arginine + H+ => Agmatine + CO2 | periplasm | 4.1.1.19 | - | -
Carbamoyl-phosphate synthase (glutamine-hydrolysing) | 2 ATP + L-Glutamine + H2O + Bicarbonate => 2 ADP + Carbamoyl phosphate + L-Glutamate + 2 H+ + Phosphate | cytosol | 6.3.5.5 | NZ_CP028341_1_549 or NZ_CP028341_1_550 | -
Succinate-semialdehyde dehydrogenase (NAD) | H2O + NAD+ + Succinic semialdehyde => 2 H+ + NADH + Succinate | cytosol | 1.2.1.24 | - | -
Succinate-semialdehyde dehydrogenase (NADP) | H2O + NADP+ + Succinic semialdehyde => 2 H+ + NADPH + Succinate | cytosol | 1.2.1.79 | - | -

Subsystem: Arginine and proline metabolism